One subsystem of blankName (saracardoso/Metabolic_Models), a genome-scale metabolic model of Homo sapiens: 13 reactions and 29 genes.

1. MAR04537, EC 1.14.16.4
   O2 + tetrahydrobiopterin + tryptophan -> 4alpha-hydroxytetrahydrobiopterin + 5-hydroxy-L-tryptophan  (cytosol)
   Genes: TPH1 or TPH2
   KEGG R07213; MetaNetX MNXR107187

2. MAR04545, EC 4.1.1.28
   5-hydroxy-L-tryptophan + H+ -> CO2 + serotonin  (cytosol)
   Genes: DDC
   Evidence: PMID 11513473
   Rhea 18534, 18533; KEGG R02701; MetaNetX MNXR107676, MNXR95078

3. MAR04546, EC 2.3.1.87
   acetyl-CoA + serotonin -> CoA + H+ + N-acetyl-serotonin  (cytosol)
   Genes: AANAT
   KEGG R02911

4. MAR04547, EC 2.1.1.4
   N-acetyl-serotonin + SAM -> H+ + melatonin + SAH  (cytosol)
   Genes: ASMT
   KEGG R03130

5. MAR04550, EC 1.13.11.52
   melatonin + O2 -> formyl-N-acetyl-5-methoxykynurenamine  (cytosol)
   Genes: IDO1 or IDO2
   Evidence: PMID 12044950, 12044950
   KEGG R03628; MetaNetX MNXR101457, MNXR108308 Closed in the default model.

6. MAR04552
   hydroxide + melatonin -> melatonin radical  (cytosol)
   Evidence: PMID 12044950 Closed in the default model.

7. MAR04558, EC 1.4.3.4
   H2O + O2 + serotonin -> 5-hydroxyindoleacetaldehyde + H+ + H2O2 + NH3  (cytosol)
   Genes: MAOB or MAOA
   KEGG R02908; MetaNetX MNXR95082

8. MAR04559, EC 1.2.1.3
   5-hydroxyindoleacetaldehyde + H2O + NAD+ -> 5-hydroxyindoleacetate + 2 H+ + NADH  (cytosol)
   Genes: ALDH3A2 or ALDH2 or ALDH1B1 or ALDH9A1 or ALDH7A1
   Evidence: PMID 8155713, 8605195
   KEGG R04903; MetaNetX MNXR109205, MNXR95081 Closed in the default model.

9. MAR04560, EC 1.2.3.1
   5-hydroxyindoleacetaldehyde + H2O + O2 -> 5-hydroxyindoleacetate + H+ + H2O2  (cytosol)
   Genes: AOX1
   Evidence: PMID 11569919, 16143537
   KEGG R04904; MetaNetX MNXR109206, MNXR95080

10. MAR04561, EC 1.1.1.1
   5-hydroxyindoleacetaldehyde + H+ + NADPH <-> 5-hydroxytryptophol + NADP+  (cytosol)
   Genes: ADHFE1 or ADH6 or ADH1A or ADH7 or ADH1B or ADH5 or ADH4 or ADH1C
   Evidence: PMID 10336614, 10336614, 10336614
   MetaNetX MNXR103537

11. MAR04563, EC 2.1.1.6
   5-hydroxytryptophol + SAM -> 5-methoxytryptophol + H+ + SAH  (cytosol)
   Genes: COMT or LRRC51 or TOMT
   Evidence: PMID 7743212, 11821057
   MetaNetX MNXR103698

12. MAR04548, EC 1.14.14.1
   6-hydroxymelatonin + H+ -> hydroxide + melatonin  (cytosol)
   Genes: CYP1B1 or CYP1A1 or CYP1A2
   Evidence: PMID 12044950
   KEGG R03629; MetaNetX MNXR103669, MNXR108309 Closed in the default model.

13. MAR04553
   cyclic-3-hydroxymelatonin + H2O -> hydroxide + melatonin radical  (cytosol)
   Evidence: PMID 12044950 Closed in the default model.

Subsystem: Serotonin and melatonin biosynthesis